Pathway: Glutathione metabolism - Streptococcus sp. KHUD_010
KEGG pathway stkh00480
Organism: Streptococcus sp. KHUD_010 (Prokaryotes > Bacteria > Bacilli > Streptococcus)
Projected from a reference pathway through KEGG orthologs, so not all of it need apply to this organism.
Only part of this genome's gene assignments is listed here.
Class: Metabolism > Metabolism of other amino acids

Reactions
  L-Glutamate => gamma-L-Glutamyl-L-cysteine. ATP + L-Glutamate + L-Cysteine <=> ADP + Orthophosphate + gamma-L-Glutamyl-L-cysteine (R00894, EC 6.3.2.2). Catalysed by glutamate---cysteine ligase / glutathione synthase: gshAB (ABKA15_00915).
  gamma-L-Glutamyl-L-cysteine => Glutathione. ATP + gamma-L-Glutamyl-L-cysteine + Glycine <=> ADP + Orthophosphate + Glutathione (R00497, EC 6.3.2.3). Catalysed by glutamate---cysteine ligase / glutathione synthase: gshAB.
  NADPH + Glutathione disulfide => NADP+ + Glutathione. 2 Glutathione + NADP+ <=> Glutathione disulfide + NADPH + H+ (R00115, EC 1.8.1.7). Catalysed by glutathione reductase (NADPH): gorA (ABKA15_05415).
  NADP+ => NADPH. 6-Phospho-D-gluconate + NADP+ <=> D-Ribulose 5-phosphate + CO2 + NADPH + H+ (R01528, EC 1.1.1.44). Catalysed by 6-phosphogluconate dehydrogenase: gndA (ABKA15_02410).
  NADP+ => NADPH. beta-D-Glucose 6-phosphate + NADP+ <=> D-Glucono-1,5-lactone 6-phosphate + NADPH + H+ (R02736, EC 1.1.1.363, 1.1.1.49). Catalysed by glucose-6-phosphate 1-dehydrogenase: zwf (ABKA15_03310).
